One subsystem of AGORA2 Salmonella enterica subsp enterica serovar Agona str 45 E 09, a genome-scale metabolic model of Salmonella enterica subsp enterica serovar Agona str 45 E 09, version 2.01: 4 reactions and 7 genes.

1. Diphosphomevalonate Decarboxylase, Cytosol
   (R)-5-Diphosphomevalonate + ATP => ADP + Carbon dioxide + Isopentenyl diphosphate + hydrogenphosphate  (cytosol)
   Genes: WP_000137618.1

2. Isopentenyl-Diphosphate D-Isomerase, EC 5.3.3.2
   Isopentenyl diphosphate <=> Dimethylallyl diphosphate  (cytosol)
   Genes: SA45_RS08210 or WP_000133992.1

3. (2E,6E)-farnesyl-diphosphate diphosphate-lyase(alpha-farnesene-forming)
   Farnesyl diphosphate <=> alpha-Farnesene + Diphosphate  (cytosol)
   Genes: SA45_RS23585 or WP_000918457.1

4. Mevalonate Kinase (ATP) Cytosol
   ATP + (R)-mevalonate => (R)-5-phosphonatomevalonate(3-) + ADP + proton  (cytosol)
   Genes: SA45_RS17690 or WP_024141404.1

Subsystem: Squalene and cholesterol synthesis